(5Z)-dodecenoate biosynthesis I in an organism or community that the file does not name
Subsystem of SRR22360833_bin.1 (ParkinsonLab/Chicken_microbiome), a genome-scale metabolic model of an organism or community that the file does not name. It holds 14 reactions and 1 gene.

- H+ + NADH + But-2-enoyl-[acyl-carrier protein] => NAD + Butyryl-ACP in the cytosol. Butyryl-[acyl-carrier protein]:malonyl-CoA C-acyltransferase(decarboxylating, oxoacyl- and enoyl-reducing) (EC 1.3.1.9), encoded by k141_206472_3863_3111. KEGG R04429; MetaNetX MNXR108883.
- H+ + NADH + (2E)-Tetradecenoyl-[acp] => NAD + Myristoyl-ACP in the cytosol. Tetradecanoyl-[acyl-carrier protein]:malonyl-CoA C-acyltransferase(decarboxylating, oxoacyl- and enoyl-reducing) (EC 1.3.1.9), encoded by k141_206472_3863_3111. KEGG R04966; MetaNetX MNXR109255.
- H+ + NADH + (2E)-Dodecenoyl-[acp] => NAD + Dodecanoyl-ACP in the cytosol. Dodecanoyl-[acyl-carrier protein]:malonyl-CoA C-acyltransferase(decarboxylating, oxoacyl- and enoyl-reducing) (EC 1.3.1.9), encoded by k141_206472_3863_3111. KEGG R04724; MetaNetX MNXR109080.
- H+ + NADH + (2E)-Octenoyl-[acp] => NAD + Octanoyl-ACP in the cytosol. Octanoyl-[acyl-carrier protein]:malonyl-CoA C-acyltransferase(decarboxylating, oxoacyl- and enoyl-reducing) (EC 1.3.1.9), encoded by k141_206472_3863_3111. KEGG R04958; MetaNetX MNXR109249.
- H+ + NADH + (2E)-Hexenoyl-[acp] => NAD + Hexanoyl-ACP in the cytosol. Hexanoyl-[acyl-carrier protein]:malonyl-CoA C-acyltransferase(decarboxylating, oxoacyl- and enoyl-reducing) (EC 1.3.1.9), encoded by k141_206472_3863_3111. KEGG R04955; MetaNetX MNXR109246.
- H+ + NADH + (2E)-Decenoyl-[acp] => NAD + Decanoyl-ACP in the cytosol. Decanoyl-[acyl-carrier protein]:malonyl-CoA C-acyltransferase(decarboxylating, oxoacyl- and enoyl-reducing) (EC 1.3.1.9), encoded by k141_206472_3863_3111. KEGG R04961; MetaNetX MNXR109252.
- H+ + NADH + (2E)-Hexadecenoyl-[acp] => NAD + hexadecanoyl-acp in the cytosol. Hexadecanoyl-[acyl-carrier protein]:malonyl-CoA C-acyltransferase(decarboxylating, oxoacyl- and enoyl-reducing) (EC 1.3.1.9), encoded by k141_206472_3863_3111. KEGG R04969; MetaNetX MNXR109258.
- H+ + NADH + trans-2,3-Dehydroacyl-[acyl-carrier protein] => NAD + Acyl-[acyl-carrier protein] in the cytosol. acyl-[acyl-carrier-protein]:NAD+ oxidoreductase (EC 1.3.1.9), encoded by k141_206472_3863_3111. KEGG R01403; MetaNetX MNXR106970.
- H+ + NADH + (2E)-Octadecenoyl-[acp] => NAD + Stearoyl-[acyl-carrier protein] in the cytosol. rxn07579 (EC 1.3.1.9), encoded by k141_206472_3863_3111. KEGG R07765; MetaNetX MNXR111353.
- H+ + NADH + trans-3-cis-5-dodecenoyl-[acyl-carrier protein] <=> NAD + cis-dodec-5-enoyl-[acyl-carrier protein] in the cytosol. enoyl-[acyl-carrier-protein] reductase (NADH) (n-C12:1) (EC 1.3.1.9), encoded by k141_206472_3863_3111.
- H+ + NADH + trans-3-cis-7-myristoleoyl-[acyl-carrier protein] <=> NAD + Tetradecenoyl-ACP in the cytosol. enoyl-[acyl-carrier-protein] reductase (NADH) (n-C14:1) (EC 1.3.1.9), encoded by k141_206472_3863_3111.
- H+ + NADH + (2E)-Hexadecenoyl-[acp] => NAD + Palmitoyl-ACP in the cytosol. trans hexadecenoyl-[acp] reductase (EC 1.3.1.9), encoded by k141_206472_3863_3111.
- H+ + NADH + trans-3-cis-9-palmitoleoyl-[acyl-carrier protein] <=> NAD + Hexadecenoyl-ACP in the cytosol. enoyl-[acyl-carrier-protein] reductase (NADH) (n-C16:1) (EC 1.3.1.9), encoded by k141_206472_3863_3111.
- H+ + NADH + trans-3-cis-11-vacceoyl-[acyl-carrier protein] <=> NAD + Octadecenoyl-ACP in the cytosol. enoyl-[acyl-carrier-protein] reductase (NADH) (n-C18:1) (EC 1.3.1.9), encoded by k141_206472_3863_3111.